One subsystem of GCF_009874145.1 (pascalaldo/bigg_models_data), a genome-scale metabolic model of an organism or community that the file does not name: 3 reactions and 5 genes.
The model file names no subsystems; reactions are grouped by the subsystem or pathway that their identifiers have in BiGG, VMH, KEGG or MetaCyc, so a group may be only a fragment of its pathway.

1. Deamino-NAD+ nucleotidohydrolase, EC 3.6.1.22, 3.6.1.9
   Deamino-NAD+ + H2O → AMP + 2 H+ + Nicotinate D-ribonucleotide  (cytosol)
   Genes: CLOINNGCF_009874145_01130
   KEGG R03004; MetaNetX MNXR97624

2. Nicotinate-mononucleotide adenylyltransferase, EC 6.3.5.1
   ATP + Deamino-NAD+ + L-Glutamine + H2O → AMP + L-Glutamate + H+ + NAD+ + Diphosphate  (cytosol)
   Genes: CLOINNGCF_009874145_21090 or CLOINNGCF_009874145_21325
   Rhea 24384, 24385; KEGG R00257; MetaNetX MNXR97678

3. Purine nucleoside phosphorylase, EC 2.4.2.1
   Phosphate + N Ribosylnicotinamide ⇌ H+ + Nicotinamide + Alpha-D-Ribose 1-phosphate  (cytosol)
   Genes: CLOINNGCF_009874145_03100 or CLOINNGCF_009874145_04035
   KEGG R02294; MetaNetX MNXR103048

Genes: CLOINNGCF_009874145_01130, CLOINNGCF_009874145_21090, CLOINNGCF_009874145_21325, CLOINNGCF_009874145_03100, CLOINNGCF_009874145_04035

Subsystem: NAD Metabolism